One subsystem of output_orthofinder_from_UTI89 (PaulineGHG/aucomana), a genome-scale metabolic model of an organism or community that the file does not name: 4 reactions and 5 genes.

1. 3-methyl-2-oxobutanoate hydroxymethyltransferase
   a 5,10-methylenetetrahydrofolate + H2O + 3-methyl-2-oxobutanoate <=> 2-dehydropantoate + a tetrahydrofolate  (cytosol)
   Genes: ECIAI1_0132

2. 2-dehydropantoate reductase
   H+ + 2-dehydropantoate + NADPH => (R)-pantoate + NADP+  (cytosol)
   Genes: ECIAI1_0425

3. Pantoate-beta-alanine ligase
   β-alanine + ATP + (R)-pantoate => H+ + (R)-pantothenate + diphosphate + AMP  (cytosol)
   Genes: ECIAI1_0131

4. hypothetical protein YggC
   (R)-pantothenate + ATP => H+ + (R)-4'-phosphopantothenate + ADP  (cytosol)
   Genes: (ECIAI1_3053) or (ECIAI1_4191)

Subsystem: phosphopantothenate biosynthesis I